A KEGG organism pathway
Organism: Pseudomonas sp. MRSN12121 (Prokaryotes > Bacteria > other Gammaproteobacteria > Pseudomonas)
Projected from a reference pathway through KEGG orthologs, so not all of it need apply to this organism.

Interactions and regulation (reference wiring, genes placed by orthology):
Sulfate/Thiosulfate is linked to the complex of TO66_01065 [cysA] + TO66_01060 [cysW] + TO66_01055 [cysU] + TO66_08380 [cysP] (relation type not given).
Orthophosphate is linked to the complex of TO66_31110 [pstB] + TO66_31115 [pstA] + TO66_31120 [pstC] + TO66_20380 [pstS]/TO66_31125 [pstS] (relation type not given).
L-Lysine/L-Arginine/L-Ornithine is linked to the complex of TO66_03775 [hisQ]/TO66_06450 [hisQ] + TO66_03770 [hisM]/TO66_06445 [hisM] + TO66_03765 [hisP]/TO66_06435 [hisP] (relation type not given).
L-Histidine is linked to the complex of TO66_03765 [hisP]/TO66_06435 [hisP] + TO66_03775 [hisQ]/TO66_06450 [hisQ] + TO66_03770 [hisM]/TO66_06445 [hisM] + TO66_03780 [hisJ]/TO66_06455 [hisJ] (relation type not given).
Lipopolysaccharide is linked to the complex of TO66_31515 [wzt] + TO66_31510 [wzm] (relation type not given).
Taurine is linked to the complex of tauB + TO66_01405 [tauC] + tauA (relation type not given).
Alkanesulfonate is linked to the complex of ssuB group (ssuB, TO66_00725 [ssuB], TO66_01095 [ssuB], TO66_16430 [ssuB], TO66_18590 [ssuB], TO66_19480 [ssuB]) + ssuC group (ssuC, TO66_00730 [ssuC], TO66_01100 [ssuC], TO66_16425 [ssuC], TO66_18595 [ssuC], TO66_19485 [ssuC]) + TO66_00720 [ssuA] group (TO66_00720 [ssuA], TO66_01105 [ssuA], TO66_12410 [ssuA], TO66_16415 [ssuA], TO66_16420 [ssuA], TO66_18630 [ssuA], TO66_18645 [ssuA], TO66_19490 [ssuA], TO66_23910 [ssuA], TO66_29980 [ssuA]) (relation type not given).
L-Glutamate/L-Aspartate is linked to the complex of TO66_24940 [gltL] + TO66_24930 [gltJ] + TO66_24935 [gltK] + TO66_24925 [gltI] (relation type not given).
Spermidine/Putrescine is linked to the complex of TO66_26315 [potA] + TO66_26320 [potB] + TO66_26325 [potC] + TO66_26330 [potD] (relation type not given).
Fe3+ is linked to the complex of TO66_24895 [afuC]/TO66_29760 [afuC] + TO66_02750 [afuB]/TO66_29755 [afuB]/TO66_30065 [afuB] + TO66_02755 [afuA]/TO66_29750 [afuA]/TO66_30070 [afuA] (relation type not given).
Molybdate is linked to the complex of TO66_17695 [modC] + TO66_17690 [modB] + TO66_17685 [modA] (relation type not given).
L-Cystine is linked to the complex of TO66_01315 [tcyC] + TO66_01320 [tcyB] + TO66_01325 [tcyA]/TO66_29865 [tcyA] (relation type not given).
L-Amino acid is linked to the complex of glnQ + TO66_05285 [aapM] + TO66_05280 [aapQ] + TO66_05275 [aapJ] (relation type not given).
Lipoprotein is linked to the complex of TO66_10040 [lolD] + TO66_10035 [lolC_E_F]/TO66_10045 [lolC_E_F] (relation type not given).
Putrescine is linked to the complex of TO66_11605 [potI]/TO66_29910 [potI] + TO66_11615 [potG]/TO66_29920 [potG] + TO66_03810 [potF] group (TO66_03810 [potF], TO66_04315 [potF], TO66_11600 [potF], TO66_16080 [potF], TO66_25490 [potF], TO66_29925 [potF], TO66_29930 [potF], TO66_31200 [potF]) + TO66_11610 [potH]/TO66_29915 [potH] (relation type not given).
L-Arginine/L-Ornithine is linked to the complex of TO66_23590 [aotP] + TO66_23605 [aotQ] + TO66_23600 [aotM] + TO66_05245 [aotJ]/TO66_11305 [aotJ]/TO66_23610 [aotJ] (relation type not given).
Lipopolysaccharide is linked to the complex of TO66_04710 [lptB] + TO66_05380 [lptG] + TO66_05375 [lptF] (relation type not given).
Heme is linked to the complex of TO66_08305 [ccmA] + TO66_08310 [ccmB] + TO66_08315 [ccmC] (relation type not given).
Maltose/Maltodextrin is linked to TO66_14930 [malK]/TO66_24055 [msmX] (relation type not given).
Betaine/Choline/L-Proline is linked to the complex of TO66_12415 [proV]/TO66_29155 [proV] + TO66_01965 [proW]/TO66_29150 [proW] + TO66_00145 [proX] group (TO66_00145 [proX], TO66_01960 [proX], TO66_08510 [proX], TO66_12420 [proX], TO66_12680 [proX], TO66_17265 [proX], TO66_23915 [proX], TO66_29100 [proX], TO66_29145 [proX]) (relation type not given).
Betaine/Choline/L-Proline is linked to the complex of TO66_04440 [opuA] + TO66_04445 [opuBD]/TO66_04455 [opuBD] + TO66_04450 [opuC] (relation type not given).
Galactose oligosaccharide/Cyclomaltodextrin/Maltodextrin is linked to TO66_14930 [malK]/TO66_24055 [msmX] (relation type not given).
L-Lysine/L-Arginine/L-Ornithine is linked to the complex of TO66_01665 [putative lysine/arginine/ornithine/histidine/octopine transport system permease protein] + TO66_01675 [putative lysine/arginine/ornithine/histidine/octopine transport system ATP-binding protein] + TO66_01660 [putative lysine/arginine/ornithine/histidine/octopine transport system permease protein] + TO66_01670 [putative lysine/arginine/ornithine/histidine/octopine transport system substrate-binding protein] (relation type not given).
L-Valine/L-Leucine/L-Isoleucine is linked to the complex of TO66_02885 [livF] group (TO66_02885 [livF], TO66_06605 [livF], TO66_12795 [livF], TO66_15270 [livF]) + livG group (livG, TO66_02880 [livG], TO66_12775 [livG], TO66_15265 [livG]) + livM group (livM, TO66_02875 [livM], TO66_12785 [livM], TO66_15260 [livM]) + TO66_02870 [livH] group (TO66_02870 [livH], TO66_06620 [livH], TO66_12780 [livH], TO66_15255 [livH]) + TO66_02865 [livK] group (TO66_02865 [livK], TO66_06625 [livK], TO66_12790 [livK], TO66_15275 [livK]) (relation type not given).
Melibiose/Raffinose/Isomaltotriose is linked to TO66_24055 [msmX] (relation type not given).
Mannitol/D-Sorbitol is linked to the complex of TO66_14930 [malK]/TO66_24055 [msmX] + TO66_14935 [smoG] + TO66_14940 [smoF] + TO66_14945 [smoE] (relation type not given).
D-Methionine is linked to the complex of TO66_00355 [metN]/TO66_01290 [metN] + TO66_00350 [metI]/TO66_01285 [metI]/TO66_21910 [metI] + TO66_00345 [metQ] group (TO66_00345 [metQ], TO66_01235 [metQ], TO66_01295 [metQ], TO66_21905 [metQ]) (relation type not given).
Urea is linked to the complex of TO66_03030 [urtE] + TO66_03035 [urtD] + TO66_03040 [urtC] + TO66_03045 [urtB] + TO66_03050 [urtA] (relation type not given).
Sucrose/Maltose/alpha,alpha-Trehalose is linked to TO66_24055 [msmX] (relation type not given).
Dipeptide/Heme/5-Aminolevulinate is linked to the complex of TO66_04475 [dppF] + dppD + TO66_04485 [dppC] + TO66_04490 [dppB] + TO66_04495 [dppA] group (TO66_04495 [dppA], TO66_04505 [dppA], TO66_04510 [dppA], TO66_30810 [dppA]) (relation type not given).
alpha,alpha-Trehalose/Maltose is linked to TO66_14930 [malK] (relation type not given).
Cellobiose is linked to TO66_24055 [msmX] (relation type not given).
alpha-1,5-L-Arabinobiose/alpha-1,5-L-Arabinotriose/alpha-1,5-L-Arabinotetraose is linked to TO66_24055 [msmX] (relation type not given).
Chitobiose is linked to TO66_24055 [msmX] (relation type not given).
Phospholipid is linked to the complex of TO66_00490 [mlaF]/TO66_04735 [mlaF]/TO66_16780 [mlaF] + TO66_00495 [mlaE]/TO66_04740 [mlaE]/TO66_16785 [mlaE] + TO66_04750 [mlaC] + TO66_00485 [mlaD]/TO66_04745 [mlaD]/TO66_16775 [mlaD] + TO66_04755 [mlaB] (relation type not given).
Vitamin B12 is linked to TO66_27835 [btuF] (relation type not given).
D-Glucose/D-Mannose is linked to the complex of TO66_24055 [msmX] + TO66_24060 [gtsC] + TO66_24065 [gtsB] + TO66_24070 [gtsA] (relation type not given).
Adenosine/Inosine/Uridine is linked to the complex of TO66_03450 [bmpA] + TO66_03480 [nupC] + TO66_03490 [nupA] + TO66_03485 [nupB] (relation type not given).
Zinc cation is linked to the complex of TO66_00375 [znuC]/TO66_21950 [znuC] + TO66_00370 [znuB]/TO66_21955 [znuB] + TO66_00385 [znuA]/TO66_21945 [znuA] (relation type not given).
L-Arabinose is linked to the complex of araG + TO66_09120 [araH] + TO66_09110 [araF] (relation type not given).
AI-2/D-Ribose/D-Xylose is linked to the complex of TO66_10695 [rbsA] + TO66_10700 [rbsC] + TO66_10690 [rbsB] (relation type not given).
myo-Inositol is linked to the complex of TO66_12630 [inositol transport system ATP-binding protein] + TO66_12635 [inositol transport system permease protein] + TO66_12625 [inositol transport system substrate-binding protein] (relation type not given).
Glycerol is linked to the complex of TO66_20305 [glpS] + TO66_20290 [glpQ] + TO66_20295 [glpP] + TO66_20280 [glpV] + TO66_20300 [glpT] (relation type not given).

Genes:
TO66_08380: thiosulfate transporter subunit [K02048]
TO66_01050: ABC transporter permease [K23163]
TO66_01055: sulfate ABC transporter permease [K02046]
TO66_01060: sulfate ABC transporter permease [K02047]
TO66_01065: sulfate ABC transporter ATP-binding protein [K02045; EC 7.3.2.3]
tauA (TO66_01415): taurine ABC transporter substrate-binding protein [K15551]
TO66_01405: taurine ABC transporter permease [K15552]
tauB (TO66_01410): taurine transporter ATP-binding subunit [K10831; EC 7.6.2.7]
TO66_00720: nitrate ABC transporter substrate-binding protein [K15553]
TO66_01105: nitrate ABC transporter substrate-binding protein [K15553]
TO66_12410: ABC transporter substrate-binding protein [K15553]
TO66_16415: sulfonate ABC transporter substrate-binding protein [K15553]
TO66_16420: sulfonate ABC transporter substrate-binding protein [K15553]
TO66_18630: ABC transporter substrate-binding protein [K15553]
TO66_18645: aliphatic sulfonate ABC transporter substrate-binding protein [K15553]
TO66_19490: nitrate ABC transporter substrate-binding protein [K15553]
TO66_23910: hypothetical protein [K15553]
TO66_29980: ABC transporter substrate-binding protein [K15553]
TO66_00730: ABC transporter permease [K15554]
TO66_01100: ABC transporter permease [K15554]
TO66_16425: ABC transporter permease [K15554]
TO66_18595: ABC transporter permease [K15554]
TO66_19485: ABC transporter permease [K15554]
ssuC (TO66_29970): alkanesulfonate transporter permease subunit [K15554]
TO66_00725: sulfonate ABC transporter ATP-binding protein [K15555; EC 7.6.2.14]
TO66_01095: ABC transporter ATP-binding protein [K15555; EC 7.6.2.14]
TO66_16430: sulfonate ABC transporter ATP-binding protein [K15555; EC 7.6.2.14]
TO66_18590: sulfonate ABC transporter ATP-binding protein [K15555; EC 7.6.2.14]
TO66_19480: sulfonate ABC transporter ATP-binding protein [K15555; EC 7.6.2.14]
ssuB (TO66_29965): aliphatic sulfonates transport ATP-binding subunit [K15555; EC 7.6.2.14]
TO66_17685: molybdate ABC transporter substrate-binding protein [K02020]
TO66_17690: molybdenum ABC transporter permease [K02018]
TO66_17695: molybdenum ABC transporter ATP-binding protein [K02017; EC 7.3.2.5]
TO66_02755: iron ABC transporter substrate-binding protein [K02012]
TO66_29750: phosphonate ABC transporter substrate-binding protein [K02012]
TO66_30070: iron ABC transporter substrate-binding protein [K02012]
TO66_02750: iron ABC transporter permease [K02011]
TO66_29755: phosphonate ABC transporter permease [K02011]
TO66_30065: iron ABC transporter permease [K02011]
TO66_24895: iron ABC transporter ATP-binding protein [K02010; EC 7.2.2.7]
TO66_29760: sulfate ABC transporter ATP-binding protein [K02010; EC 7.2.2.7]
TO66_26330: spermidine/putrescine ABC transporter substrate-binding protein [K11069]
TO66_26325: ABC transporter permease [K11070]
TO66_26320: ABC transporter permease [K11071]
TO66_26315: spermidine/putrescine ABC transporter ATP-binding protein [K11072; EC 7.6.2.11]
TO66_03810: spermidine/putrescine ABC transporter substrate-binding protein [K11073]
TO66_04315: ABC transporter substrate-binding protein [K11073]
TO66_11600: spermidine/putrescine ABC transporter substrate-binding protein [K11073]
TO66_16080: ABC transporter substrate-binding protein [K11073]
TO66_25490: ABC transporter substrate-binding protein [K11073]
TO66_29925: ABC transporter substrate-binding protein [K11073]
TO66_29930: spermidine/putrescine ABC transporter substrate-binding protein [K11073]
TO66_31200: ABC transporter substrate-binding protein [K11073]
TO66_11605: spermidine/putrescine ABC transporter permease [K11074]
TO66_29910: spermidine/putrescine ABC transporter permease [K11074]
TO66_11610: spermidine/putrescine ABC transporter permease [K11075]
TO66_29915: spermidine/putrescine ABC transporter permease [K11075]
TO66_11615: transporter [K11076; EC 7.6.2.16]
TO66_29920: transporter [K11076; EC 7.6.2.16]
TO66_00145: glycine/betaine ABC transporter substrate-binding protein [K02002]
TO66_01960: histidine ABC transporter substrate-binding protein [K02002]
TO66_08510: glycine/betaine ABC transporter substrate-binding protein [K02002]
TO66_12420: ABC transporter substrate-binding protein [K02002]
TO66_12680: ABC transporter substrate-binding protein [K02002]
TO66_17265: glycine/betaine ABC transporter substrate-binding protein [K02002]
TO66_23915: ABC transporter substrate-binding protein [K02002]
TO66_29100: glycine/betaine ABC transporter substrate-binding protein [K02002]
TO66_29145: glycine/betaine ABC transporter substrate-binding protein [K02002]
TO66_01965: ABC transporter permease [K02001]
TO66_12415: ABC transporter permease [K02000; EC 7.6.2.9]
TO66_29150: ABC transporter permease [K02001]
TO66_29155: ABC transporter ATP-binding protein [K02000; EC 7.6.2.9]
TO66_04450: glycine/betaine ABC transporter substrate-binding protein [K05845]
TO66_04445: choline ABC transporter permease [K05846]
TO66_04455: glycine/betaine ABC transporter permease [K05846]
TO66_04440: glycine/betaine ABC transporter ATP-binding protein [K05847; EC 7.6.2.9]
TO66_14930: ABC transporter ATP-binding protein [K10111; EC 7.5.2.-]
TO66_24055: sugar ABC transporter ATPase [K10112; EC 7.5.2.-]
TO66_14945: sugar ABC transporter substrate-binding protein [K10227]
TO66_14940: sugar ABC transporter permease [K10228]
TO66_14935: mannitol ABC transporter permease [K10229]
TO66_04750: toluene tolerance protein [K07323]
TO66_00485: ABC transporter permease [K02067]
TO66_04745: organic solvent ABC transporter substrate-binding protein [K02067]
TO66_16775: organic solvent ABC transporter substrate-binding protein [K02067]
TO66_00495: ABC transporter permease [K02066]
TO66_04740: ABC transporter permease [K02066]
TO66_16785: ABC transporter permease [K02066]
TO66_04755: anti-sigma factor antagonist [K07122]
TO66_00490: iron ABC transporter ATP-binding protein [K02065]
TO66_04735: ABC transporter ATP-binding protein [K02065]
TO66_16780: iron ABC transporter ATP-binding protein [K02065]
TO66_03450: ABC transporter substrate-binding protein [K07335]
TO66_03485: sugar ABC transporter permease [K23535]
TO66_03480: ABC transporter permease [K23536]
TO66_03490: ABC transporter [K23537]
TO66_24070: sugar ABC transporter substrate-binding protein [K17315]
TO66_24065: sugar ABC transporter permease [K17316]
TO66_24060: sugar ABC transporter permease [K17317]
TO66_10690: LacI family transcriptional regulator [K10439]
TO66_10700: ABC transporter permease [K10440]
TO66_10695: sugar ABC transporter ATPase [K10441; EC 7.5.2.7]
TO66_10715: ribose pyranase [K06726; EC 5.4.99.62]
TO66_09110: sugar ABC transporter substrate-binding protein [K10537]
TO66_09120: arabinose ABC transporter permease [K10538]
araG (TO66_09115): L-arabinose transporter ATP-binding protein [K10539; EC 7.5.2.12]
TO66_12625: rhizopine-binding protein [K17213]
TO66_12635: ABC transporter [K17214]
TO66_12630: D-ribose transporter ATP-binding protein [K17215]
TO66_20280: ABC transporter substrate-binding protein [K17321]
TO66_20295: ABC transporter permease [K17322]
TO66_20290: sugar ABC transporter permease [K17323]
TO66_20305: ABC transporter ATP-binding protein [K17324]
TO66_20300: ABC transporter ATP-binding protein [K17325]
TO66_20380: membrane protein [K02040]
TO66_31125: phosphate-binding protein [K02040]
TO66_31120: phosphate ABC transporter permease [K02037]
TO66_31115: phosphate ABC transporter permease [K02038]
TO66_31110: phosphate ABC transporter ATP-binding protein [K02036; EC 7.3.2.1]
TO66_03770: amino acid ABC transporter permease [K10015]
TO66_06445: amino acid ABC transporter permease [K10015]
TO66_03775: histidine ABC transporter permease [K10016]
TO66_06450: amino acid ABC transporter permease [K10016]
TO66_03765: amino acid transporter [K10017; EC 7.4.2.1]
TO66_06435: amino acid transporter [K10017; EC 7.4.2.1]
TO66_03780: ABC transporter substrate-binding protein [K10014]
TO66_06455: ABC transporter substrate-binding protein [K10014]
TO66_24925: ABC transporter [K10001]
TO66_24935: amino acid ABC transporter permease [K10002]
TO66_24930: amino acid ABC transporter permease [K10003]
TO66_24940: hypothetical protein [K10004; EC 7.4.2.1]
TO66_05275: amino acid ABC transporter substrate-binding protein [K09969]
TO66_05280: amino acid ABC transporter permease [K09970]
TO66_05285: amino acid ABC transporter permease [K09971]
glnQ (TO66_05290): glutamine ABC transporter ATP-binding protein [K09972; EC 7.4.2.1]
TO66_01325: cystine transporter subunit [K02424]
TO66_29865: cysteine ABC transporter substrate-binding protein [K02424]
TO66_01320: amino acid ABC transporter permease [K10009]
TO66_01315: amino acid ABC transporter ATP-binding protein [K10010; EC 7.4.2.1]
TO66_05245: ABC transporter substrate-binding protein [K10022]
TO66_11305: ABC transporter substrate-binding protein [K10022]
TO66_23610: ABC transporter substrate-binding protein [K10022]
TO66_23600: amino acid ABC transporter permease [K10023]
TO66_23605: ABC transporter [K10024]
TO66_23590: amino acid transporter [K10025; EC 7.4.2.1]
TO66_01670: amino acid ABC transporter [K23055]
TO66_01665: ABC transporter permease [K23056]
TO66_01660: ABC transporter permease [K23057]
TO66_01675: amino acid transporter [K23058; EC 7.4.2.1]
TO66_02865: amino acid ABC transporter substrate-binding protein [K01999]
TO66_06625: leucine ABC transporter substrate-binding protein [K01999]
TO66_12790: ABC transporter permease [K01999]
TO66_15275: amino acid ABC transporter substrate-binding protein [K01999]
TO66_02870: branched-chain amino acid transporter permease subunit LivH [K01997]
TO66_06620: branched-chain amino acid transporter permease subunit LivH [K01997]
TO66_12780: ABC transporter permease [K01997]
TO66_15255: ABC transporter permease [K01997]
TO66_02875: branched-chain amino acid ABC transporter permease [K01998]
livM (TO66_06615): leucine/isoleucine/valine transporter permease subunit [K01998]
TO66_12785: ABC transporter permease [K01998]
TO66_15260: ABC transporter ATP-binding protein [K01998]
TO66_02880: ABC transporter [K01995]
livG (TO66_06610): leucine/isoleucine/valine transporter ATP-binding subunit [K01995]
TO66_12775: ABC transporter [K01995]
TO66_15265: ABC transporter [K01995]
TO66_02885: ABC transporter ATP-binding protein [K01996]
TO66_06605: ABC transporter ATP-binding protein [K01996]
TO66_12795: branched-chain amino acid ABC transporter ATP-binding protein [K01996]
TO66_15270: amino acid ABC transporter ATPase [K01996]
TO66_00345: methionine ABC transporter substrate-binding protein [K02073]
TO66_01235: methionine ABC transporter substrate-binding protein [K02073]
TO66_01295: methionine ABC transporter substrate-binding protein [K02073]
TO66_21905: methionine ABC transporter substrate-binding protein [K02073]
TO66_00350: metal ABC transporter permease [K02072]
TO66_01285: ABC transporter permease [K02072]
TO66_21910: metal ABC transporter permease [K02072]
TO66_00355: methionine ABC transporter ATP-binding protein [K02071]
TO66_01290: ABC transporter [K02071]
TO66_03050: branched-chain amino acid ABC transporter substrate-binding protein [K11959]
TO66_03045: urea ABC transporter permease [K11960]
TO66_03040: amino acid ABC transporter permease [K11961]
TO66_03035: urea ABC transporter ATP-binding protein [K11962]
TO66_03030: urea ABC transporter ATP-binding protein [K11963]
TO66_04495: peptide ABC transporter substrate-binding protein [K12368]
TO66_04505: peptide ABC transporter substrate-binding protein [K12368]
TO66_04510: peptide ABC transporter substrate-binding protein [K12368]
TO66_30810: peptide ABC transporter substrate-binding protein [K12368]
TO66_04490: peptide ABC transporter permease [K12369]
TO66_04485: peptide transporter [K12370]
dppD (TO66_04480): peptide ABC transporter ATP-binding protein [K12371]
TO66_04475: peptide ABC transporter ATP-binding protein [K12372]
TO66_13685: hypothetical protein [K13893]
TO66_13690: ABC transporter substrate-binding protein [K13893]
TO66_19055: ABC transporter substrate-binding protein [K13893]
TO66_19340: ABC transporter substrate-binding protein [K13893]
TO66_13680: microcin ABC transporter permease [K13894]
TO66_19060: peptide ABC transporter permease [K13894]
TO66_19335: peptide ABC transporter permease [K13894]
TO66_13675: ABC transporter permease [K13895]
TO66_19065: ABC transporter permease [K13895]
TO66_19330: ABC transporter permease [K13895]
TO66_13670: microcin ABC transporter ATP-binding protein [K13896]
TO66_19070: microcin ABC transporter ATP-binding protein [K13896]
TO66_19325: microcin ABC transporter ATP-binding protein [K13896]
TO66_27835: iron-hydroxamate ABC transporter substrate-binding protein [K06858]
TO66_00385: ABC transporter substrate-binding protein [K09815]
TO66_21945: ABC transporter substrate-binding protein [K09815]
TO66_00370: membrane protein [K09816]
TO66_21955: zinc ABC transporter permease [K09816]
TO66_00375: zinc ABC transporter ATP-binding protein [K09817; EC 7.2.2.20]
TO66_21950: manganese ABC transporter ATP-binding protein [K09817; EC 7.2.2.20]
TO66_31510: ABC transporter [K09690]
TO66_31515: sugar ABC transporter ATP-binding protein [K09691; EC 7.5.2.14]
TO66_10035: cell division protein FtsX [K09808]
TO66_10045: multidrug ABC transporter substrate-binding protein [K09808]
TO66_10040: ABC transporter [K09810; EC 7.6.2.-]
TO66_08320: hemagglutination activity protein [K02196]
TO66_08315: heme ABC transporter permease [K02195]
TO66_08310: heme transporter [K02194]
TO66_08305: cytochrome C biogenesis protein CcmA [K02193; EC 7.6.2.5]
TO66_05375: permease [K07091]
TO66_05380: permease [K11720]
TO66_04710: sugar ABC transporter ATP-binding protein [K06861; EC 7.5.2.5]
TO66_29610: cell division protein FtsX [K09811]
TO66_29615: cell division protein FtsE [K09812]
TO66_02520: lipid transporter ATP-binding/permease [K11085; EC 7.5.2.6]
TO66_15165: ABC transporter [K13409]
TO66_24305: ABC transporter [K13409]
TO66_07640: multidrug ABC transporter ATP-binding protein [K18893]
TO66_00705: ABC transporter [K12541]
TO66_07775: ABC transporter [K12541]
TO66_16530: peptidase [K12536]
TO66_18950: peptidase [K12536]
TO66_21405: macrolide ABC transporter ATP-binding protein [K05685; EC 7.6.2.-]
TO66_21440: cyclic peptide transporter [K06160]
TO66_04535: ABC transporter ATP-binding protein [K02471]

Name of this pathway: ABC transporters - Pseudomonas sp. MRSN12121
KEGG pathway psem02010
Class: Environmental Information Processing > Membrane transport
